Cardiolipin Biosynthesis CL(i-15:0/17:0/22:0/i-24:0) (SMP0317738)

Organism: Mus musculus
Category: Metabolite Pathway / Metabolic

Description
Cardiolipin (CL) is an important component of the inner mitochondrial membrane where it constitutes about 20% of the total lipid composition. It is essential for the optimal function of numerous enzymes that are involved in mitochondrial energy metabolism (Wikipedia). Cardiolipin biosynthesis occurs mainly in the mitochondria, but there also exists an alternative synthesis route for CDP-diacylglycerol that takes place in the endoplasmic reticulum. This second route may supplement this pathway. All membrane-localized enzymes are coloured dark green in the image. First, dihydroxyacetone phosphate (or glycerone phosphate) from glycolysis is used by the cytosolic enzyme glycerol-3-phosphate dehydrogenase [NAD(+)] to synthesize sn-glycerol 3-phosphate. Second, the mitochondrial outer membrane enzyme glycerol-3-phosphate acyltransferase esterifies an acyl-group to the sn-1 position of sn-glycerol 3-phosphate to form 1-acyl-sn-glycerol 3-phosphate (lysophosphatidic acid or LPA). Third, the enzyme 1-acyl-sn-glycerol-3-phosphate acyltransferase converts LPA into phosphatidic acid (PA or 1,2-diacyl-sn-glycerol 3-phosphate) by esterifying an acyl-group to the sn-2 position of the glycerol backbone. PA is then transferred to the inner mitochondrial membrane to continue cardiolipin synthesis. Fourth, magnesium-dependent phosphatidate cytidylyltransferase catalyzes the conversion of PA into CDP-diacylglycerol. Fifth, CDP-diacylglycerol--glycerol-3-phosphate 3-phosphatidyltransferase synthesizes phosphatidylglycerophosphate (PGP). Sixth, phosphatidylglycerophosphatase and protein-tyrosine phosphatase dephosphorylates PGP to form phosphatidylglycerol (PG). Last, cardiolipin synthase catalyzes the synthesis of cardiolipin by transferring a phosphatidyl group from a second CDP-diacylglycerol to PG. It requires a divalent metal cation cofactor.

References
PMID 3027100, PMID 3755721, PMID 3015943, PMID 1721057, PMID 16682971, PMID 16141072